Organism: Saccharomyces cerevisiae S288C
Source: YMDB

Reactions of these enzymes among the pathway's metabolites
1. PA(16:1(9Z)/16:1(11Z)) + Hydrogen Ion + Cytidine triphosphate => Pyrophosphate + CDP-DG(16:1(9Z)/16:1(11Z)); enzyme: Phosphatidate cytidylyltransferase (CDS1), Phosphatidate cytidylyltransferase, mitochondrial (TAM41)
2. CDP-DG(16:1(9Z)/16:1(11Z)) + Glycerol 3-phosphate => PGP(16:1(9Z)/16:1(11Z)) + Hydrogen Ion + Cytidine monophosphate; enzyme: CDP-diacylglycerol--glycerol-3-phosphate 3-phosphatidyltransferase (PGS1)
3. PGP(16:1(9Z)/16:1(11Z)) + Water => Phosphate + PG(16:1(9Z)/16:1(11Z)); enzyme: Phosphatidylglycerophosphatase GEP4, mitochondrial (GEP4)
4. PG(16:1(9Z)/16:1(11Z)) + CDP-DG(18:1(11Z)/20:1(11Z)) => Cytidine monophosphate + Hydrogen Ion + CL(16:1(9Z)/16:1(11Z)/18:1(11Z)/20:1(11Z)); enzyme: Cardiolipin synthase (CRD1)
5. CL(16:1(9Z)/16:1(11Z)/18:1(11Z)/20:1(11Z)) => 1-MLCL(0:0/16:0/16:0/16:0); enzyme: Cld1p (N1P9W4)
6. 2-MLCL(16:0/16:0/16:0/0:0) => CL(16:1(9Z)/16:1(11Z)/18:1(11Z)/20:1(11Z)); enzyme: Taz1p (N1NWI7)

Proteins
Probable 1-acyl-sn-glycerol-3-phosphate acyltransferase (SLC1, YDL052C, P33333); Glycerol-3-phosphate O-acyltransferase 1 (GPT1, YBL011W, P32784); Glycerol-3-phosphate O-acyltransferase 2 (GPT2, YKR067W, P36148); Lysophospholipid acyltransferase (ALE1, YOR175C, Q08548); CDP-diacylglycerol--glycerol-3-phosphate 3-phosphatidyltransferase (PGS1, YCL004W, P25578); Phosphatidate cytidylyltransferase (CDS1, YBR029C, P38221); Cardiolipin synthase (CRD1, YDL142C, Q07560); Lipase 5 (TGL5, YOR081C, Q12043); Lipase 4 (TGL4, YKR089C, P36165); Phosphatidylglycerophosphatase GEP4, mitochondrial (GEP4, YHR100C, P38812); Taz1p (N1NWI7); Cld1p (N1P9W4); Mitochondrial distribution and morphology protein 35 (MDM35, YKL053C-A, O60200); Mitochondrial distribution and morphology protein 10 (MDM10, YAL010C, P18409); Maintenance of mitochondrial morphology protein 1 (MMM1, YLL006W, P41800); Mitochondrial distribution and morphology protein 34 (MDM34, YGL219C, P53083); Phosphatidate cytidylyltransferase, mitochondrial (TAM41, YGR046W, P53230); Protein UPS1, mitochondrial (UPS1, YLR193C, Q05776); Lysophosphatidic acid:oleoyl-CoA acyltransferase 1 (LOA1, YPR139C, Q06508); Mitochondrial distribution and morphology protein 12 (MDM12, YOL009C, Q92328)

Metabolites
Coenzyme A; Glycerol 3-phosphate; Pyrophosphate; LPA(16:0/0:0); Cytidine triphosphate; Palmityl-CoA; Dihydroxyacetone phosphate; Cytidine monophosphate; NADPH; NADP; hexadec-2-enoyl-CoA; palmitoyl-CoA; hydron; water; phosphate; PA(16:0/16:1(9Z)); CL(16:1(9Z)/16:1(11Z)/18:1(11Z)/20:1(11Z)); 1-MLCL(0:0/16:0/16:0/16:0); 2-MLCL(16:0/16:0/16:0/0:0); CDP-DG(16:1(9Z)/16:1(11Z)); CDP-DG(18:1(11Z)/20:1(11Z)); PA(16:1(9Z)/16:1(11Z)); PGP(16:1(9Z)/16:1(11Z)); PG(16:1(9Z)/16:1(11Z)); Glycerone phosphate

Pathway: Cardiolipin Biosynthesis CL(16:1(9Z)/16:1(11Z)/18:1(11Z)/20:1(11Z)) (PW012823)